Nicotinate and nicotinamide metabolism in Yarrowia lipolytica CLIB122
Subsystem of Model Exported from COBRA Toolbox (Ampholyt/ppa-yli-comparison), a genome-scale metabolic model of Yarrowia lipolytica CLIB122. It holds 19 reactions and 15 genes.

reaction | equation | compartment | EC | gene rule | PMID
NAD kinase | NAD + ATP => H+_p+1 + NADP(+) + ADP | cytoplasm | - | YALI0E23991g or YALI0E27874g | -
NAPRtase | H+_p+1 + PRPP + nicotinate => diphosphate + nicotinate D-ribonucleotide | cytoplasm | - | YALI0B00220g | -
nicotinate-nucleotide adenylyltransferase | H+_p+1 + ATP + nicotinate D-ribonucleotide => diphosphate + deamido-NAD(+) | cytoplasm | - | YALI0E25652g | -
NAD synthase | H2O + L-glutamine + ATP + deamido-NAD(+) => H+_p+1 + L-glutamate + AMP + NAD + diphosphate | cytoplasm | - | YALI0A20108g | -
nicotinamide-nucleotide adenylyltransferase | H+_p+1 + ATP + NMN => NAD + diphosphate | cytoplasm | - | YALI0E25652g | -
nicotinate-nucleotide diphosphorylase (carboxylating) | 2 H+_p+1 + PRPP + quinolinate => CO2 + diphosphate + nicotinate D-ribonucleotide | cytoplasm | - | YALI0E07073g | -
nucleotidase (nicotinate D-ribonucleotide) | H2O + nicotinate D-ribonucleotide => phosphate + nicotinate D-ribonucleoside | cytoplasm | - | YALI0A08217g or YALI0C19866g | -
purine-nucleoside phosphorylase (nicotinate) | phosphate + nicotinate D-ribonucleoside <=> H+_p+1 + nicotinate + alpha-D-ribose 1-phosphate | cytoplasm | - | YALI0F30129g | -
nicotinate riboside kinase | ATP + nicotinate D-ribonucleoside => H+_p+1 + ADP + nicotinate D-ribonucleotide | cytoplasm | - | YALI0B14729g | -
NAD kinase | NAD + ATP => H+_p+1 + NADP(+) + ADP | cytoplasm | - | YALI0E23991g or YALI0E27874g or YALI0E17963g | -
NAPRtase | H+_p+1 + nicotinate + PRPP => diphosphate + nicotinic acid D-ribonucleotide | cytoplasm | - | YALI0B00220g | -
nicotinate-nucleotide diphosphorylase (carboxylating) | 2 H+_p+1 + PRPP + quinolinate => CO2 + diphosphate + nicotinic acid D-ribonucleotide | cytoplasm | - | YALI0E07073g | -
NADH kinase | NADH + ATP => H+_p+1 + NADPH + ADP | cytoplasm | - | YALI0E23991g or YALI0E27874g | -
NADH kinase mitochondrial | NADH + ATP => H+_p+1 + NADPH + ADP | cytoplasm | - | YALI0E23991g or YALI0E27874g or YALI0E17963g | -
nicotinamidase | H2O + nicotinamide => ammonium + nicotinate | cytoplasm | - | YALI0A21153g | -
nicotinamide N-methyltransferase | S-adenosyl-L-methionine + nicotinamide => S-adenosyl-L-homocysteine + 1-methylnicotinamide | cytoplasm | - | YALI0A09636g | -
purine-nucleoside phosphorylase | phosphate + nicotinamide ribose => H+_p+1 + nicotinamide + alpha-D-ribose 1-phosphate | cytoplasm | - | YALI0F03597g and YALI0F30129g and YALI0B13420g | -
ribosylnicotinamide kinase | ATP + nicotinamide ribose => H+_p+1 + ADP + NMN | cytoplasm | - | YALI0B14729g | -
nucleotidase (NMN) | H2O + NMN => phosphate + nicotinamide ribose | cytoplasm | - | YALI0A08217g or YALI0C19866g | -

Genes: YALI0E23991g, YALI0E27874g, YALI0E17963g, YALI0A20108g, YALI0B00220g, YALI0A21153g, YALI0A09636g, YALI0E25652g, YALI0E07073g, YALI0F03597g, YALI0F30129g, YALI0B13420g, YALI0B14729g, YALI0A08217g, YALI0C19866g